One subsystem of kegg_model (ArnaudBelcour/kegg2bipartitegraph), a genome-scale metabolic model of an organism or community that the file does not name: 1570 reactions and 1518 genes (part 1 of 7).

1. 3,6-anhydro-alpha-L-galactopyranose:NADP+ 1-oxidoredutase
   3,6-Anhydro-alpha-L-galactopyranose + NADP+ + H2O => 3,6-Anhydro-L-galactonate + NADPH + H+  (cytosol)
   Genes: K20548

2. 3,6-anhydro-L-galactonate lyase (ring-opening)
   3,6-Anhydro-L-galactonate => 2-Dehydro-3-deoxy-L-galactonate  (cytosol)
   Genes: K20549

3. 2-dehydro-3-deoxy-L-galactonate L-glyceraldehyde-lyase (pyruvate-forming)
   2-Dehydro-3-deoxy-L-galactonate => Pyruvate + L-Glyceraldehyde  (cytosol)
   Genes: K18103

4. pyruvate:flavodoxin 2-oxidoreductase (CoA-acetylating)
   Pyruvate + CoA + Oxidized flavodoxin => Acetyl-CoA + CO2 + Reduced flavodoxin  (cytosol)
   Genes: K03737 or K28726 or K28727 or K28728 or K28729

5. succinyl-CoA:acetyl-CoA C-acyltransferase;
   Succinyl-CoA + Acetyl-CoA => CoA + 3-Oxoadipyl-CoA  (cytosol)
   Genes: K00632 or K02615 or K07823

6. R10243
   Tetrahydrofolate + Acetyl-CoA => 5-Methyltetrahydrofolate + CoA + CO  (cytosol)
   Genes: K00194 or K00197 or K14138 or K15023

7. carbon-monoxide,water:ferredoxin oxidoreductase
   CO + H2O + 2 Oxidized ferredoxin => CO2 + 2 Reduced ferredoxin + 2 H+  (cytosol)
   Genes: K00192 or K00195 or K00196 or K00198

8. [protein]-S-sulfanyl-L-cysteine:sulfoacetaldehyde sulfurtransferase
   [Protein]-S-sulfanyl-L-cysteine + Sulfoacetaldehyde + 4 Reduced ferredoxin + 4 H+ => [Protein]-L-cysteine + Coenzyme M + 4 Oxidized ferredoxin  (cytosol)
   Genes: K28715

9. formylmethanofuran:ferredoxin oxidoreductase
   Formylmethanofuran + 2 Oxidized ferredoxin + H2O => Methanofuran + 2 Reduced ferredoxin + CO2 + 2 H+  (cytosol)
   Genes: K00200 or K00201 or K00202 or K00203 or K00204 or K00205 or K11260 or K11261

10. pyruvate:ferredoxin 2-oxidoreductase (CoA-acetylating)
   2 Reduced ferredoxin + Acetyl-CoA + CO2 + 2 H+ => 2 Oxidized ferredoxin + Pyruvate + CoA  (cytosol)
   Genes: K00169 or K00170 or K00171 or K00172 or K00174 or K00175 or K00189 or K03737

11. (2-aminoethyl)phosphonate:pyruvate aminotransferase
   2-Aminoethylphosphonate + Pyruvate => Phosphonoacetaldehyde + L-Alanine  (cytosol)
   Genes: K03430

12. L-alanine:2-oxoglutarate aminotransferase
   L-Alanine + 2-Oxoglutarate => Pyruvate + L-Glutamate  (cytosol)
   Genes: K00814 or K14260 or K14272

13. pyridoxamine:pyruvate aminotransferase
   Pyridoxamine + Pyruvate => Pyridoxal + L-Alanine  (cytosol)
   Genes: K18608

14. pyridoxal:oxygen 4-oxidoreductase
   Pyridoxal + Oxygen + H2O => 4-Pyridoxate + Hydrogen peroxide  (cytosol)
   Genes: K00157

15. rxn11565
   4-Pyridoxate + Acceptor => 2-Methyl-3-hydroxy-5-formylpyridine-4-carboxylate + Reduced acceptor  (cytosol)
   Genes: K18611

16. donor:sulfur oxidoreductase
   Sulfur + Reduced acceptor => Hydrogen sulfide + Acceptor  (cytosol)
   Genes: K17219 or K17220 or K17221

17. 3-oxo-5alpha-steroid:(acceptor) delta4-oxidoreductase
   5alpha-Androstane-3,17-dione + Acceptor => Androstenedione + Reduced acceptor  (cytosol)
   Genes: K16051

18. carvone reductase
   (+)-(S)-Carvone + Reduced acceptor => (1R,4S)-Iso-dihydrocarvone + Acceptor  (cytosol)

19. R11179
   3-Succinoylpyridine + H2O + Acceptor => 6-Hydroxy-3-succinoylpyridine + Reduced acceptor  (cytosol)
   Genes: K20171 or K20172

20. 3-hydroxybenzoate,hydrogen-donor:oxygen oxidoreduxtase (2-hydroxylating)
   3-Hydroxybenzoate + Reduced acceptor + Oxygen => 2,3-Dihydroxybenzoate + Acceptor + H2O  (cytosol)

21. R13484
   7-Carboxy-4-methyl-5-oxoheptanoyl-CoA + Acceptor => (2E)-7-Carboxy-4-methyl-5-oxohept-2-enoyl-CoA + Reduced acceptor  (cytosol)
   Genes: K28230 or K28231

22. carvone reductase
   (-)-Carvone + Reduced acceptor => (1R,4R)-Dihydrocarvone + Acceptor  (cytosol)

23. rxn06609
   (S)-4-Hydroxymandelate + Acceptor => 4-Hydroxyphenylglyoxylate + Reduced acceptor  (cytosol)
   Genes: K15054

24. rxn12007
   Parathion + 3 Reduced acceptor => Aminoparathion + 3 Acceptor + 2 H2O  (cytosol)

25. glutaryl-CoA:(acceptor) 2,3-oxidoreductase (non-decarboxylating)
   Glutaryl-CoA + Acceptor => Glutaconyl-1-CoA + Reduced acceptor  (cytosol)
   Genes: K16173

26. chloroethane,donor:oxygen oxidoreductase (dechlorinating, acetaldehyde-forming)
   Chloroethane + Oxygen + Reduced acceptor => Acetaldehyde + Hydrochloric acid + Acceptor + H2O  (cytosol)

27. R13463
   (25S)-3-Oxocholest-4-en-26-oyl-CoA + Acceptor => 3-Oxocholest-4,24-dien-26-oyl-CoA + Reduced acceptor  (cytosol)
   Genes: K22818 or K22819

28. R10961
   Benzoyl-CoA + Reduced acceptor => Cyclohexa-1,5-diene-1-carbonyl-CoA + Acceptor  (cytosol)
   Genes: K19515 or K19516

29. R13472
   3-Oxopregnene-20-carboxyl-CoA + Acceptor => 3-Oxo-4,17-pregnadiene-20-carboxyl-CoA + Reduced acceptor  (cytosol)
   Genes: K22821 or K22822

30. Ni-sirohydrochlorin a,c-diamide reductive cyclo-ligase (ADP-forming)
   ATP + Nickel-sirohydrochlorin a,c-diamide + 3 Reduced acceptor + H2O => ADP + Orthophosphate + 15,17(3)-Seco-F430-17(3)-acid + 3 Acceptor  (cytosol)
   Genes: K21610 or K21611

31. N-methyl-L-glutamate:acceptor oxidoreductase (demethylating)
   N-Methyl-L-glutamate + Acceptor + H2O => L-Glutamate + Formaldehyde + Reduced acceptor  (cytosol)
   Genes: K22084 or K22085 or K22086 or K22087

32. L-glutamate:coenzyme F420-0 ligase (GDP-forming)
   Coenzyme F420-0 + GTP + L-Glutamate => Coenzyme F420-1 + GDP + Orthophosphate  (cytosol)
   Genes: K12234 or K24998

33. L-glutamate:coenzyme F420-1 ligase (GDP-forming)
   Coenzyme F420-1 + GTP + L-Glutamate => Coenzyme F420 + GDP + Orthophosphate  (cytosol)
   Genes: K12234 or K24998

34. 5,10-methylenetetrahydromethanopterin:coenzyme-F420 oxidoreductase
   5,10-Methylenetetrahydromethanopterin + Coenzyme F420 + H+ => 5,10-Methenyltetrahydromethanopterin + Reduced coenzyme F420  (cytosol)
   Genes: K00319

35. 5,10-methylenetetrahydromethanopterin:coenzyme-F420 oxidoreductase
   5,10-Methylenetetrahydromethanopterin + Reduced coenzyme F420 => 5-Methyl-5,6,7,8-tetrahydromethanopterin + Coenzyme F420  (cytosol)
   Genes: K00320

36. CoB,CoM,ferredoxin:coenzyme F420 oxidoreductase
   Coenzyme B + Coenzyme M + 2 Coenzyme F420 + 2 Reduced ferredoxin + 2 H+ => Coenzyme M 7-mercaptoheptanoylthreonine-phosphate heterodisulfide + 2 Reduced coenzyme F420 + 2 Oxidized ferredoxin  (cytosol)
   Genes: K03388 or K03389 or K03390

37. nitrite:ferredoxin oxidoreductase
   Nitrite + H2O + 2 Oxidized ferredoxin => Nitrate + 2 Reduced ferredoxin  (cytosol)
   Genes: K00367

38. 1,4,5,6-tetrahydro-6-oxonicotinate:ferredoxin oxidoreductase
   6-Hydroxynicotinate + Reduced ferredoxin => 6-Oxo-1,4,5,6-tetrahydronicotinate + Oxidized ferredoxin  (cytosol)
   Genes: K20449

39. ammonia:ferredoxin oxidoreductase
   Ammonia + 2 H2O + 6 Oxidized ferredoxin => Nitrite + 6 Reduced ferredoxin + 6 H+  (cytosol)
   Genes: K00366

40. 4-nitrophenol,NADPH:oxygen 4-oxidoreductase (4-hydroxylating, nitrite-forming)
   p-Benzoquinone + Nitrite + NADP+ + H2O => 4-Nitrophenol + Oxygen + NADPH + H+  (cytosol)
   Genes: K21725

41. 4-nitrophenol,NADH:oxygen oxidoreductase (2-hydroxylating)
   4-Nitrophenol + Oxygen + NADH + H+ => 4-Nitrocatechol + NAD+ + H2O  (cytosol)
   Genes: K21726 or K21727

42. rxn03577
   4-Nitrocatechol + Oxygen + 3 H+ => Benzene-1,2,4-triol + Nitrite + H2O  (cytosol)

43. nitrite:NADP+ oxidoreductase;
   Nitrite + NADP+ + H2O => Nitrate + NADPH + H+  (cytosol)
   Genes: K10534

44. nitrite:quinone oxidoreductase
   Nitrate + Hydroquinone => Nitrite + Quinone + H2O  (cytosol)
   Genes: K00370 or K00371 or K00374

45. nitrite:acceptor oxidoreductase
   Nitrite + Acceptor + H2O => Nitrate + Reduced acceptor  (cytosol)
   Genes: K00360 or K00370 or K00371 or K00372 or K00374 or K02567 or K02568

46. 4-methoxybenzoate,hydrogen-donor:oxygen oxidoreductase (O-demethylating)
   4-Methoxybenzoate + Reduced acceptor + Oxygen => 4-Hydroxybenzoate + Formaldehyde + Acceptor + H2O  (cytosol)
   Genes: K22553

47. nicotine:acceptor 6-oxidoreductase (hydroxylating)
   Nicotine + Acceptor + H2O => (S)-6-Hydroxynicotine + Reduced acceptor  (cytosol)
   Genes: K19818 or K19819 or K19820

48. (S)-6-hydroxynicotine:oxygen oxidoreductase
   (S)-6-Hydroxynicotine + Oxygen => 5-(6-Hydroxypyridin-3-yl)-1-methyl-3,4-dihydro-2H-pyrrol-1-ium + Hydrogen peroxide  (cytosol)
   Genes: K19826

49. R13643
   5-(6-Hydroxypyridin-3-yl)-1-methyl-3,4-dihydro-2H-pyrrol-1-ium + H2O => 6-Hydroxypseudooxynicotine  (cytosol)

50. R09471
   6-Hydroxypseudooxynicotine + 2 H2O => 6-Hydroxy-3-succinoylpyridine + Methylamine  (cytosol)

51. L-glutamate:methylamine 1,3-dicarboxypropyltransferase (N-methyl-L-glutamate-forming)
   Methylamine + L-Glutamate => Ammonia + N-Methyl-L-glutamate  (cytosol)
   Genes: K22081 or K22082 or K22083

52. methylamine:amicyanin oxidoreductase (deaminating)
   Methylamine + H2O + 2 Amicyanin => Formaldehyde + Ammonia + 2 Reduced amicyanin + 2 H+  (cytosol)
   Genes: K08685 or K15228 or K15229

53. S-(hydroxymethyl)glutathione formaldehyde-lyase (glutathione-forming);
   Glutathione + Formaldehyde => S-(Hydroxymethyl)glutathione  (cytosol)
   Genes: K03396

54. S-(hydroxymethyl)glutathione dehydrogenase
   S-(Hydroxymethyl)glutathione + NAD+ => S-Formylglutathione + NADH + H+  (cytosol)
   Genes: K00121

55. S-formylglutathione hydrolase
   S-Formylglutathione + H2O => Formate + Glutathione  (cytosol)
   Genes: K01070

56. glutathione disulfide:2,6-dichlorohydroquinone (chlorinating)
   Tetrachlorohydroquinone + 2 Glutathione => 2,3,6-Trichlorohydroquinone + Glutathione disulfide + Hydrochloric acid  (cytosol)
   Genes: K15241

57. AMP,sulfite:glutathione-disulfide oxidoreductase (adenosine-5'-phosphosulfate-forming)
   AMP + Sulfite + Glutathione disulfide => Adenylyl sulfate + 2 Glutathione  (cytosol)
   Genes: K05907

58. glutathione disulfide:2,6-dichlorohydroquinone (chlorinating)
   2,3,6-Trichlorohydroquinone + 2 Glutathione => 2,6-Dichlorohydroquinone + Glutathione disulfide + Hydrochloric acid  (cytosol)
   Genes: K15241

59. rxn06893
   Hydrochloric acid + Hydroquinone + Glutathione disulfide => Chlorohydroquinone + 2 Glutathione  (cytosol)
   Genes: K15239

60. rxn03581
   2,5-Dichlorohydroquinone + 2 Glutathione => Chlorohydroquinone + Glutathione disulfide + Hydrochloric acid  (cytosol)
   Genes: K15239

61. 4-chlorobenzoyl-CoA:NADP+ oxidoreductase (halogenating)
   4-Chlorobenzoyl-CoA + Hydrochloric acid + NADP+ => 2,4-Dichlorobenzoyl-CoA + NADPH + H+  (cytosol)

62. rxn03693
   trans-2-Chloro-4-carboxymethylenebut-2-en-1,4-olide + Hydrochloric acid => 2,5-Dichloro-cis,cis-muconate  (cytosol)
   Genes: K01860

63. rxn03779
   1,2,4-Trichlorobenzene + Hydrochloric acid => 1,3,4,6-Tetrachloro-1,4-cyclohexadiene  (cytosol)

64. 1,3,4,6-tetrachloro-1,4-cyclohexadiene chlorohydrolase
   1,3,4,6-Tetrachloro-1,4-cyclohexadiene + H2O => 2,4,5-Trichloro-2,5-cyclohexadiene-1-ol + Hydrochloric acid  (cytosol)
   Genes: K01563

65. rxn03780
   2,4,5-Trichloro-2,5-cyclohexadiene-1-ol => 2,5-Dichlorophenol + Hydrochloric acid  (cytosol)

66. rxn03671
   2,4,5-Trichloro-2,5-cyclohexadiene-1-ol + H2O => 2,5-Dichloro-2,5-cyclohexadiene-1,4-diol + Hydrochloric acid  (cytosol)
   Genes: K01563

67. 2,5-dichloro-2,5-cyclohexadiene-1,4-diol:NAD+ oxidoreductase
   2,5-Dichloro-2,5-cyclohexadiene-1,4-diol + NAD+ => 2,5-Dichlorohydroquinone + NADH + H+  (cytosol)
   Genes: K15237 or K15238

68. rxn03746
   2,5-Dichlorohydroquinone + FADH2 + Oxygen => 5-Chloro-2-hydroxy-p-benzoquinone + FAD + H2O + Cl-  (cytosol)
   Genes: K15245 or K15246

69. R11093
   5-Chloro-2-hydroxy-p-benzoquinone + NADH + H+ => 5-Chloro-1,2,4-trihydroxybenzene + NAD+  (cytosol)

70. 5-chloro-1,2,4-trihydroxybenzene chloride-lyase
   5-Chloro-1,2,4-trihydroxybenzene => 2-Hydroxy-1,4-benzoquinone + Hydrochloric acid  (cytosol)

71. NADH:2-hydroxy-1,4-benzoquinone oxidoreductase
   2-Hydroxy-1,4-benzoquinone + NADH + H+ => Benzene-1,2,4-triol + NAD+  (cytosol)
   Genes: K23529

72. benzene-1,2,4-triol:oxygen 1,2-oxidoreductase (decyclizing)
   Benzene-1,2,4-triol + Oxygen => 2-Maleylacetate  (cytosol)
   Genes: K04098

73. rxn02746
   2-Maleylacetate => 3-Hydroxy-cis,cis-muconate  (cytosol)

74. benzene-1,2,4-triol:oxygen 1,2-oxidoreductase (decyclizing)
   Benzene-1,2,4-triol + Oxygen => 3-Hydroxy-cis,cis-muconate  (cytosol)
   Genes: K04098

75. rxn04669
   2-Hydroxy-1,4-benzoquinone => p-Benzoquinone + H2O  (cytosol)

76. NADPH:p-benzoquinone oxidoreductase
   p-Benzoquinone + NADPH + H+ => Hydroquinone + NADP+  (cytosol)
   Genes: K23528

77. phenol,NADPH:oxygen oxidoreductase (2-hydroxylating)
   Hydroquinone + NADPH + H+ + Oxygen => Benzene-1,2,4-triol + NADP+ + H2O  (cytosol)

78. rxn03560
   Hydroquinone + Oxygen => cis,cis-4-Hydroxymuconic semialdehyde  (cytosol)
   Genes: K15240

79. 4-hydroxymuconic-semialdehyde:NAD+ oxidoreductase
   cis,cis-4-Hydroxymuconic semialdehyde + NAD+ + H2O => 2-Maleylacetate + NADH + H+  (cytosol)

80. hydrogen sulfide:[DsrC protein]-dithiol oxidoreductase (trisulfide-forming)
   Hydrogen sulfide + Protein dithiol + 2 p-Benzoquinone => Protein-trisulfide + 2 Hydroquinone  (cytosol)
   Genes: K27187 or K27188 or K27189 or K27190 or K27191

81. [DsrC protein]-trisulfide,NAD+ oxidoreductase (sulfite-forming)
   Protein-trisulfide + NAD+ + 3 H2O => Protein dithiol + Sulfite + NADH + H+  (cytosol)
   Genes: K11180 or K11181 or K27196

82. sulfite:oxygen oxidoreductase
   Sulfite + Oxygen + H2O => Sulfate + Hydrogen peroxide  (cytosol)
   Genes: K00387

83. ATP:sulfate adenylyltransferase
   ATP + Sulfate => Diphosphate + Adenylyl sulfate  (cytosol)
   Genes: K00955 or K00956 or K00957 or K00958 or K13811

84. ATP:adenylylsulfate 3'-phosphotransferase
   ATP + Adenylyl sulfate => ADP + 3'-Phosphoadenylyl sulfate  (cytosol)
   Genes: K00860 or K00955 or K13811

85. adenosine 3',5'-bisphosphate,sulfite:oxidized-thioredoxin oxidoreductase (3'-phosphoadenosine-5'-phosphosulfate -forming)
   Thioredoxin + 3'-Phosphoadenylyl sulfate => Thioredoxin disulfide + Sulfite + Adenosine 3',5'-bisphosphate  (cytosol)
   Genes: K00390

86. sulfite:ferricytochrome-c oxidoreductase
   Sulfite + H2O + 2 Ferricytochrome c => Sulfate + 2 Ferrocytochrome c + 2 H+  (cytosol)
   Genes: K00386 or K05301

87. ADP:sulfate adenylyltransferase
   ADP + Sulfate => Orthophosphate + Adenylyl sulfate  (cytosol)
   Genes: K00988 or K22966

88. nitrous-oxide:ferricytochrome-c oxidoreductase
   2 Nitric oxide + 2 Ferrocytochrome c + 2 H+ => Nitrous oxide + 2 Ferricytochrome c + H2O  (cytosol)
   Genes: K02164 or K02305 or K02448 or K04561 or K04747 or K04748

89. ammonia:ferricytochrome-c oxidoreductase
   Ammonia + 2 H2O + 6 Ferricytochrome c => Nitrite + 6 Ferrocytochrome c + 6 H+  (cytosol)
   Genes: K03385 or K04016 or K15876

90. nitrite:NAD+ oxidoreductase;
   Nitrite + NAD+ + H2O => Nitrate + NADH + H+  (cytosol)
   Genes: K10534

91. hydrazine:ferricytochrome-c oxidoreductase
   Nitric oxide + Ammonia + 3 Ferrocytochrome c => Hydrazine + H2O + 3 Ferricytochrome c  (cytosol)
   Genes: K20932 or K20933 or K20934

92. R10151
   Thiosulfate + 5 H2O + 8 Ferricytochrome c => 2 Sulfate + 8 Ferrocytochrome c  (cytosol)
   Genes: K17222 or K17223 or K17224 or K17225 or K17226 or K17227 or K22622

93. nitric-oxide:ferricytochrome-c oxidoreductase
   Nitric oxide + H2O + Ferricytochrome c => Nitrite + Ferrocytochrome c + H+  (cytosol)
   Genes: K00368 or K15864

94. hydrogen-sulfide:flavocytochrome c oxidoreductase
   Hydrogen sulfide + 2 Ferricytochrome c => Sulfur + 2 Ferrocytochrome c + 2 H+  (cytosol)
   Genes: K17229 or K17230

95. sulfur:oxygen oxidoreductase (hydrogen-sulfide- and sulfite-forming)
   4 Sulfur + 4 H2O + Oxygen => 2 Hydrogen sulfide + 2 Sulfite  (cytosol)
   Genes: K16952

96. sulfite reductase (NADH)
   Sulfite + 3 NADH + 3 H+ => Hydrogen sulfide + 3 NAD+ + 3 H2O  (cytosol)
   Genes: K00385 or K16950 or K16951

97. hydrogen sulfide:NADP+ oxidoreductase (CoA-dependent)
   Hydrogen sulfide + NADP+ => Sulfur + NADPH + H+  (cytosol)
   Genes: K18367

98. sulfide:quinone oxidoreductase
   Hydrogen sulfide + Quinone => Polysulfide + Hydroquinone  (cytosol)
   Genes: K17218

99. methane,quinol:oxygen oxidoreductase
   Methane + Hydroquinone + Oxygen => Methanol + Quinone + H2O  (cytosol)
   Genes: K10944 or K10945 or K10946

100. methanol:ferricytochrome-c oxidoreductase;
   Methanol + 2 Ferricytochrome cL => Formaldehyde + 2 Ferrocytochrome cL + 2 H+  (cytosol)
   Genes: K14028 or K14029 or K23995

101. D-arabino-hex-3-ulose-6-phosphate formaldehyde-lyase (D-ribulose-5-phosphate-forming)
   D-Ribulose 5-phosphate + Formaldehyde => D-arabino-Hex-3-ulose 6-phosphate  (cytosol)
   Genes: K08093 or K13812 or K13831

102. D-arabino-hex-3-ulose-6-phosphate isomerase
   D-arabino-Hex-3-ulose 6-phosphate => D-Fructose 6-phosphate  (cytosol)
   Genes: K08094 or K13831

103. ADP:D-fructose-6-phosphate 1-phosphotransferase
   ADP + D-Fructose 6-phosphate => AMP + D-Fructose 1,6-bisphosphate  (cytosol)
   Genes: K00918

104. D-fructose-1,6-bisphosphate 1-phosphohydrolase
   D-Fructose 1,6-bisphosphate + H2O => D-Fructose 6-phosphate + Orthophosphate  (cytosol)
   Genes: K01086 or K01622 or K02446 or K03841 or K04041 or K11532 or K28849

105. D-fructose-6-phosphate D-erythrose-4-phosphate-lyase (adding phosphate; acetyl-phosphate-forming)
   D-Fructose 6-phosphate + Orthophosphate => Acetyl phosphate + D-Erythrose 4-phosphate + H2O  (cytosol)
   Genes: K01621

106. diphosphate:D-fructose-6-phosphate 1-phosphotransferase
   Diphosphate + D-Fructose 6-phosphate => Orthophosphate + D-Fructose 1,6-bisphosphate  (cytosol)
   Genes: K00895 or K21071

107. D-fructose-1,6-bisphosphate D-glyceraldehyde-3-phosphate-lyase (glycerone-phosphate-forming)
   D-Fructose 1,6-bisphosphate => Glycerone phosphate + D-Glyceraldehyde 3-phosphate  (cytosol)
   Genes: K01622 or K01623 or K01624 or K11645 or K16305 or K16306

108. glycerone-phosphate phosphate-lyase (methylglyoxal-forming)
   Glycerone phosphate => Methylglyoxal + Orthophosphate  (cytosol)
   Genes: K01734

109. D-glyceraldehyde-3-phosphate:NAD+ oxidoreductase
   D-Glyceraldehyde 3-phosphate + NAD+ + H2O => 3-Phospho-D-glycerate + NADH + H+  (cytosol)
   Genes: K18978

110. ATP:3-phospho-D-glycerate 1-phosphotransferase
   ATP + 3-Phospho-D-glycerate => ADP + 3-Phospho-D-glyceroyl phosphate  (cytosol)
   Genes: K00927

111. 3-phospho-D-glycerate:NAD+ 2-oxidoreductase
   3-Phospho-D-glycerate + NAD+ => 3-Phosphonooxypyruvate + NADH + H+  (cytosol)
   Genes: K00058

112. D-glyceraldehyde 3-phosphate:NADP+ oxidoreductase
   D-Glyceraldehyde 3-phosphate + NADP+ + H2O => 3-Phospho-D-glycerate + NADPH + H+  (cytosol)
   Genes: K00131 or K18978

113. D-glyceraldehyde-3-phosphate:NAD+ oxidoreductase (phosphorylating)
   D-Glyceraldehyde 3-phosphate + Orthophosphate + NAD+ => 3-Phospho-D-glyceroyl phosphate + NADH + H+  (cytosol)
   Genes: K00134 or K00150 or K10705

114. D-glyceraldehyde-3-phosphate aldose-ketose-isomerase
   D-Glyceraldehyde 3-phosphate => Glycerone phosphate  (cytosol)
   Genes: K01803

115. sedoheptulose-7-phosphate:D-glyceraldehyde-3-phosphate glyceronetransferase
   Sedoheptulose 7-phosphate + D-Glyceraldehyde 3-phosphate => D-Erythrose 4-phosphate + D-Fructose 6-phosphate  (cytosol)
   Genes: K00616 or K13810

116. ATP:D-fructose-6-phosphate 1-phosphotransferase
   ATP + D-Fructose 6-phosphate => ADP + D-Fructose 1,6-bisphosphate  (cytosol)
   Genes: K00850 or K16370 or K21071 or K24182

117. D-fructose 6-phosphate:D-glyceraldehyde-3-phosphate glycolaldehyde transferase
   D-Fructose 6-phosphate + D-Glyceraldehyde 3-phosphate => D-Erythrose 4-phosphate + D-Xylulose 5-phosphate  (cytosol)
   Genes: K00615

118. D-xylulose-5-phosphate:formaldehyde glycolaldehydetransferase
   D-Xylulose 5-phosphate + Formaldehyde => D-Glyceraldehyde 3-phosphate + Glycerone  (cytosol)
   Genes: K17100

119. D-glyceraldehyde-3-phosphate:ferredoxin oxidoreductase
   D-Glyceraldehyde 3-phosphate + H2O + 2 Oxidized ferredoxin => 3-Phospho-D-glycerate + 2 H+ + 2 Reduced ferredoxin  (cytosol)
   Genes: K11389

120. coenzyme B,coenzyme M,ferredoxin:formate oxidoreductase
   Coenzyme B + Coenzyme M + 2 Reduced ferredoxin + 2 CO2 + 2 H+ => Coenzyme M 7-mercaptoheptanoylthreonine-phosphate heterodisulfide + 2 Oxidized ferredoxin + 2 Formate  (cytosol)
   Genes: K00125 or K03388 or K03389 or K03390 or K14127 or K22516

121. formate:tetrahydrofolate ligase (ADP-forming)
   Tetrahydrofolate + Formate + ATP => ADP + Orthophosphate + 10-Formyltetrahydrofolate  (cytosol)
   Genes: K00288 or K01938 or K13402

122. formate:NAD+ oxidoreductase
   Formate + NAD+ => H+ + CO2 + NADH  (cytosol)
   Genes: K00122 or K00123 or K00124 or K00126 or K00127 or K22515

123. formate:proton oxidoreductase
   Formate + 2 H+ => CO2 + Hydrogen  (cytosol)
   Genes: K22015 or K25123 or K25124

124. hydrogen:coenzyme F420 oxidoreductase
   Coenzyme F420 + Hydrogen => Reduced coenzyme F420  (cytosol)
   Genes: K00440 or K00441 or K00442 or K00443

125. H2:polysulfide oxidoreductase
   Hydrogen + Polysulfide => Hydrogen sulfide + Polysulfide  (cytosol)
   Genes: K17993 or K17994 or K17995 or K17996

126. hydrogen sulfide:NAD+ oxidoreductase (CoA-dependent)
   Hydrogen sulfide + NAD+ => Sulfur + NADH + H+  (cytosol)
   Genes: K18367

127. O4-succinyl-L-homoserine:hydrogen sulfide S-(3-amino-3-carboxypropyl)transferase;
   O-Succinyl-L-homoserine + Hydrogen sulfide => L-Homocysteine + Succinate  (cytosol)
   Genes: K01739 or K10764

128. succinate:CoA ligase (IDP-forming)
   ITP + Succinate + CoA => IDP + Orthophosphate + Succinyl-CoA  (cytosol)
   Genes: K01899 or K01900

129. succinyl-CoA:3-oxoadipate CoA-transferase
   Succinyl-CoA + 3-Oxoadipate => Succinate + 3-Oxoadipyl-CoA  (cytosol)
   Genes: K01031 or K01032

130. succinate:NAD+ oxidoreductase
   Succinate + NAD+ => Fumarate + NADH + H+  (cytosol)
   Genes: K18556 or K18557 or K18558 or K18559 or K18560 or K28482

131. benzylsuccinate fumarate-lyase
   Toluene + Fumarate => Benzylsuccinate  (cytosol)
   Genes: K07540 or K29040 or K29041

132. rxn03868
   Benzylsuccinate + Succinyl-CoA => Benzylsuccinyl-CoA + Succinate  (cytosol)
   Genes: K07543 or K07544

133. succinate:ferricytochrome-c oxidoreductase
   Succinate + 2 Ferricytochrome c => Fumarate + 2 Ferrocytochrome c  (cytosol)
   Genes: K26318

134. rxn04712
   2-Methylnaphthalene + Fumarate => 2-Naphtylmethylsuccinic acid  (cytosol)
   Genes: K01670 or K15567 or K15568

135. rxn04713
   2-Naphtylmethylsuccinic acid + Succinyl-CoA => Naphthyl-2-methyl-succinyl-CoA + Succinate  (cytosol)
   Genes: K15569 or K15570

136. 2-hydroxy-6-oxonona-2,4-diene-1,9-dioate succinylhydrolase
   2-Hydroxy-2,4-pentadienoate + Succinate => 2-Hydroxy-6-oxonona-2,4-diene-1,9-dioate + H2O  (cytosol)
   Genes: K05714

137. succinate:CoA ligase (ADP-forming)
   ATP + Succinate + CoA => ADP + Orthophosphate + Succinyl-CoA  (cytosol)
   Genes: K01902 or K01903

138. succinyl-CoA---cyclohexane-1-carboxylate CoA-transferase
   Succinyl-CoA + Cyclohexane-1-carboxylate => Succinate + Cyclohexane-1-carbonyl-CoA  (cytosol)
   Genes: K27540

139. succinate:quinone oxidoreductase
   Quinone + Succinate => Hydroquinone + Fumarate  (cytosol)
   Genes: K00233 or K00234 or K00235 or K00236 or K00237 or K00239 or K00240 or K00241 or K00242 or K00244 or K00245 or K00246 or K00247 or K18859 or K18860 or K25801 or K25995 or K25996

140. 4-fumarylacetoacetate fumarylhydrolase
   Acetoacetate + Fumarate => 4-Fumarylacetoacetate + H2O  (cytosol)
   Genes: K01555 or K16171

141. fumarate CoM:CoB oxidoreductase (succinate forming)
   Fumarate + Coenzyme M + Coenzyme B => Succinate + Coenzyme M 7-mercaptoheptanoylthreonine-phosphate heterodisulfide  (cytosol)
   Genes: K18209 or K18210

142. coenzyme B:coenzyme M:methanophenazine oxidoreductase
   Coenzyme M 7-mercaptoheptanoylthreonine-phosphate heterodisulfide + Dihydromethanophenazine => Coenzyme B + Coenzyme M + Methanophenazine  (cytosol)
   Genes: K08264 or K08265

143. 5-methyl-5,6,7,8-tetrahydromethanopterin:2-mercaptoethanesulfonate 2-methyltransferas
   5-Methyl-5,6,7,8-tetrahydromethanopterin + Coenzyme M + 2 Sodium cation => 5,6,7,8-Tetrahydromethanopterin + 2-(Methylthio)ethanesulfonate + 2 Sodium cation  (cytosol)
   Genes: K00577 or K00578 or K00579 or K00580 or K00581 or K00582 or K00583 or K00584

144. 5,6,7,8-tetrahydromethanopterin hydro-lyase (formaldehyde-adding, 5,10-methylenetetrahydromethanopterin-forming)
   5,6,7,8-Tetrahydromethanopterin + Formaldehyde => 5,10-Methylenetetrahydromethanopterin + H2O  (cytosol)
   Genes: K10713 or K13812

145. rxn07848
   5,10-Methylenetetrahydromethanopterin + NADP+ => 5,10-Methenyltetrahydromethanopterin + NADPH  (cytosol)
   Genes: K00300 or K10714

146. 5,10-methenyltetrahydromethanopterin 10-hydrolase (decyclizing)
   5,10-Methenyltetrahydromethanopterin + H2O => 5-Formyl-5,6,7,8-tetrahydromethanopterin + H+  (cytosol)
   Genes: K01499

147. acetyl-CoA decarbonylase / synthase (ACDS)
   Acetyl-CoA + 5,6,7,8-Tetrahydromethanopterin => CoA + 5-Methyl-5,6,7,8-tetrahydromethanopterin + CO  (cytosol)
   Genes: K00193 or K00194 or K00197

148. formylmethanofuran:5,6,7,8-tetrahydromethanopterin 5-formyltransferase
   Formylmethanofuran + 5,6,7,8-Tetrahydromethanopterin => Methanofuran + 5-Formyl-5,6,7,8-tetrahydromethanopterin  (cytosol)
   Genes: K00672

149. 5,10-methylenetetrahydromethanopterin:glycine hydroxymethyltransferase
   L-Serine + 5,6,7,8-Tetrahydromethanopterin => 5,10-Methylenetetrahydromethanopterin + Glycine + H2O  (cytosol)
   Genes: K00600

150. 5,10-methylenetetrahydrofolate:glycine hydroxymethyltransferase
   5,10-Methylenetetrahydrofolate + Glycine + H2O => Tetrahydrofolate + L-Serine  (cytosol)
   Genes: K00600

151. L-serine:glyoxylate aminotransferase
   L-Serine + Glyoxylate => Hydroxypyruvate + Glycine  (cytosol)
   Genes: K00830

152. glycine:oxaloacetate aminotransferase
   Glycine + Oxaloacetate => Glyoxylate + L-Aspartate  (cytosol)
   Genes: K28179

153. L-erythro-3-methylmalyl-CoA glyoxylate-lyase (propanoyl-CoA-forming)
   Propanoyl-CoA + Glyoxylate => L-erythro-3-Methylmalyl-CoA  (cytosol)
   Genes: K08691 or K19281

154. (2R,3S)-2-methylmalyl-CoA hydro-lyase (2-methylfumaryl-CoA-forming)
   L-erythro-3-Methylmalyl-CoA => 2-Methylfumaryl-CoA + H2O  (cytosol)
   Genes: K14449

155. 2-methylfumaryl-CoA 1,4-CoA-mutase
   2-Methylfumaryl-CoA => 3-Methylfumaryl-CoA  (cytosol)
   Genes: K14470

156. 3-methylfumaryl-CoA hydratase;
   3-Methylfumaryl-CoA + H2O => (3S)-Citramalyl-CoA  (cytosol)
   Genes: K09709

157. (3S)-citramalyl-CoA pyruvate-lyase (acetyl-CoA-forming)
   (3S)-Citramalyl-CoA => Acetyl-CoA + Pyruvate  (cytosol)
   Genes: K08691 or K11390 or K18292

158. (3E)-4-(2-hydroxyphenyl)-2-oxobut-3-enoate hydro-lyase
   Salicylaldehyde + Pyruvate => trans-o-Hydroxybenzylidenepyruvate + H2O  (cytosol)
   Genes: K14585

159. 2-hydroxy-2H-chromene-2-carboxylate---(3E)-4-(2-hydroxyphenyl)-2-oxobut-3-enoate isomerase
   trans-o-Hydroxybenzylidenepyruvate => 2-Hydroxychromene-2-carboxylate  (cytosol)
   Genes: K14584

160. 4-hydroxy-2-oxopentanoate pyruvate-lyase (acetaldehyde-forming)
   Acetaldehyde + Pyruvate => 4-Hydroxy-2-oxopentanoate  (cytosol)
   Genes: K01666 or K18365

161. 4-hydroxy-2-oxohexanoate pyruvate-lyase (propanal-forming)
   Propanal + Pyruvate => 4-Hydroxy-2-oxohexanoic acid  (cytosol)
   Genes: K18365

162. 2,4-dihydroxyhept-2-enedioate succinate-semialdehyde-lyase (pyruvate-forming)
   Succinate semialdehyde + Pyruvate => 2,4-Dihydroxyhept-2-enedioate  (cytosol)
   Genes: K02510

163. pyruvate:NADP+ 2-oxidoreductase (CoA-acetylating)
   Pyruvate + CoA + NADP+ => Acetyl-CoA + CO2 + NADPH + H+  (cytosol)
   Genes: K21682

164. 3-oxoadipate:acetyl-CoA acetyltransferase
   3-Oxoadipate + Acetyl-CoA => Acetoacetate + Succinyl-CoA  (cytosol)
   Genes: K27848

165. succinyl-CoA:2,3,4,5-tetrahydropyridine-2,6-dicarboxylate N-succinyltransferase
   Succinyl-CoA + 2,3,4,5-Tetrahydrodipicolinate + H2O => CoA + N-Succinyl-2-L-amino-6-oxoheptanedioate  (cytosol)
   Genes: K00674

166. succinate-semialdehyde:NADP+ oxidoreductase (CoA-acylating)
   Succinyl-CoA + NADPH + H+ => Succinate semialdehyde + NADP+ + CoA  (cytosol)
   Genes: K15017 or K15038 or K18119

167. succinate-semialdehyde:NAD+ oxidoreductase
   Succinate semialdehyde + NAD+ + H2O => Succinate + NADH + H+  (cytosol)
   Genes: K00135 or K00139 or K08324 or K17761

168. succinate-semialdehyde:NADP+ oxidoreductase
   Succinate semialdehyde + NADP+ + H2O => Succinate + NADPH + H+  (cytosol)
   Genes: K00135 or K08324

169. succinyl-CoA:mesaconate CoA-transferase
   Succinyl-CoA + Mesaconate => Succinate + 2-Methylfumaryl-CoA  (cytosol)
   Genes: K19280

170. succinyl-CoA:(S)-malate CoA-transferase
   Succinyl-CoA + (S)-Malate => Succinate + L-Malyl-CoA  (cytosol)
   Genes: K14471 or K14472

171. L-malyl-CoA glyoxylate-lyase (acetyl-CoA-forming)
   L-Malyl-CoA => Acetyl-CoA + Glyoxylate  (cytosol)
   Genes: K08691 or K19282

172. acetyl-CoA:2-oxoadipate C-acetyltransferase (thioester-hydrolysing, carboxymethyl forming)
   2-Oxoadipate + Acetyl-CoA + H2O => (R)-(Homo)2-citrate + CoA  (cytosol)
   Genes: K10977

173. (R)-(homo)2-citrate hydro-lyase
   (R)-(Homo)2-citrate => cis-(Homo)2-aconitate + H2O  (cytosol)
   Genes: K16792 or K16793

174. (-)-threo-iso(homo)2-citrate hydro-lyase
   cis-(Homo)2-aconitate + H2O => (-)-threo-Iso(homo)2-citrate  (cytosol)
   Genes: K16792 or K16793

175. (-)-threo-iso(homo)2-citrate:NAD+ oxidoreductase (decarboxylating)
   (-)-threo-Iso(homo)2-citrate + NAD+ => 2-Oxopimelate + CO2 + NADH + H+  (cytosol)
   Genes: K10978

176. acetyl-CoA:2-oxopimelate C-acetyltransferase (thioester-hydrolysing, carboxymethyl forming)
   2-Oxopimelate + Acetyl-CoA + H2O => (R)-(Homo)3-citrate + CoA  (cytosol)
   Genes: K10977

177. (R)-(homo)3-citrate hydro-lyase [(-)-threo-iso(homo)3-citrate forming]
   (R)-(Homo)3-citrate => (-)-threo-Iso(homo)3-citrate  (cytosol)
   Genes: K16792 or K16793

178. (-)-threo-iso(homo)3-citrate:NAD+ oxidoreductase (decarboxylating)
   (-)-threo-Iso(homo)3-citrate + NAD+ => 2-Oxosuberate + CO2 + NADH + H+  (cytosol)
   Genes: K10978

179. rxn11855
   2-Oxosuberate => 7-Oxoheptanoic acid + CO2  (cytosol)

180. R10397
   7-Oxoheptanoic acid => 7-Mercaptoheptanoic acid  (cytosol)

181. 7-mercaptoheptanoylthreonine synthase
   7-Mercaptoheptanoic acid + L-Threonine + ATP => 7-Mercaptoheptanoylthreonine + ADP + Orthophosphate  (cytosol)

182. ATP:7-mercaptoheptanoylthreonine 3-phosphotransferase
   7-Mercaptoheptanoylthreonine + ATP => Coenzyme B + ADP  (cytosol)

183. CoB,CoM:ferredoxin oxidoreductase
   Coenzyme B + Coenzyme M + 2 Oxidized ferredoxin => Coenzyme M 7-mercaptoheptanoylthreonine-phosphate heterodisulfide + 2 Reduced ferredoxin + 2 H+  (cytosol)
   Genes: K03388 or K03389 or K03390 or K22480 or K22481 or K22482

184. o-xylene,ferredoxin:oxygen oxidoreductase (methyl-hydroxylating)
   o-Xylene + Oxygen + 2 Reduced ferredoxin + 2 H+ => 2-Methylbenzyl alcohol + 2 Oxidized ferredoxin + H2O  (cytosol)
   Genes: K15757 or K15758

185. toluene,ferredoxin:oxygen oxidoreductase (methyl-hydroxylating);
   Benzyl alcohol + 2 Oxidized ferredoxin + H2O => Toluene + Oxygen + 2 Reduced ferredoxin + 2 H+  (cytosol)
   Genes: K15757 or K15758 or K15760 or K15761 or K15762 or K15763 or K15764 or K15765

186. androsta-1,4-diene-3,17-dione,[reduced ferredoxin]:oxygen oxidoreductase (9alpha-hydroxylating)
   Androsta-1,4-diene-3,17-dione + 2 Reduced ferredoxin + 2 H+ + Oxygen => 9alpha-Hydroxyandrosta-1,4-diene-3,17-dione + 2 Oxidized ferredoxin + H2O  (cytosol)
   Genes: K15982 or K15983

187. hydrogen-sulfide:ferredoxin oxidoreductase
   Hydrogen sulfide + 6 Oxidized ferredoxin + 3 H2O => Sulfite + 6 Reduced ferredoxin + 6 H+  (cytosol)
   Genes: K00392

188. sulfite:quinone oxidoreductase
   Sulfite + Quinone + H2O => Sulfate + Hydroquinone  (cytosol)
   Genes: K21307 or K21308 or K21309

189. AMP,sulfite:acceptor oxidoreductase (adenosine-5'-phosphosulfate-forming)
   AMP + Sulfite + FAD => Adenylyl sulfate + FADH2  (cytosol)
   Genes: K00394 or K00395

190. m-xylene,ferredoxin:oxygen oxidoreductase (methyl-hydroxylating)
   m-Xylene + Oxygen + 2 Reduced ferredoxin + 2 H+ => 3-Methylbenzyl alcohol + 2 Oxidized ferredoxin + H2O  (cytosol)
   Genes: K15757 or K15758

191. L-glutamate:ferredoxin oxidoreductase (transaminating)
   2 L-Glutamate + 2 Oxidized ferredoxin => L-Glutamine + 2-Oxoglutarate + 2 Reduced ferredoxin + 2 H+  (cytosol)
   Genes: K00284

192. 5-aminopentanoate:2-oxoglutarate aminotransferase
   5-Aminopentanoate + 2-Oxoglutarate => 5-Oxopentanoate + L-Glutamate  (cytosol)
   Genes: K07250 or K14268

193. L-glutamate:NADP+ oxidoreductase (deaminating)
   L-Glutamate + NADP+ + H2O => 2-Oxoglutarate + Ammonia + NADPH + H+  (cytosol)
   Genes: K00261 or K00262 or K00265 or K00266

194. cadaverine:2-oxoglutarate aminotransferase
   Cadaverine + 2-Oxoglutarate => 5-Aminopentanal + L-Glutamate  (cytosol)
   Genes: K09251

195. L-glutamate:tRNA(Glu) ligase (AMP-forming)
   tRNA(Glu) + L-Glutamate + ATP => L-Glutamyl-tRNA(Glu) + Diphosphate + AMP  (cytosol)
   Genes: K01885 or K09698 or K14163

196. L-glutamate-semialdehyde: NADP+ oxidoreductase (L-glutamyl-tRNA(Glu)-forming)
   L-Glutamyl-tRNA(Glu) + NADPH + H+ => (S)-4-Amino-5-oxopentanoate + tRNA(Glu) + NADP+  (cytosol)
   Genes: K02492

197. L-2,4-diaminobutyrate:2-oxoglutarate 4-aminotransferase
   L-Glutamate + L-Aspartate 4-semialdehyde => 2-Oxoglutarate + L-2,4-Diaminobutanoate  (cytosol)
   Genes: K00836 or K15785

198. 4-aminobutanoate:2-oxoglutarate aminotransferase
   4-Aminobutanoate + 2-Oxoglutarate => Succinate semialdehyde + L-Glutamate  (cytosol)
   Genes: K00823 or K07250 or K13524 or K14268

199. L-glutamate:NADP+ oxidoreductase (transaminating)
   2 L-Glutamate + NADP+ => L-Glutamine + 2-Oxoglutarate + NADPH + H+  (cytosol)
   Genes: K00265 or K00266

Subsystem: Microbial metabolism in diverse environments